The Consensus Genome-Scale Metabolic Model of Kluyveromyces marxianus (LabFisUFV/KmarxianusEthanol): Isomerization reactions
Organism: Kluyveromyces marxianus
3 reactions.

reaction | equation | compartment | EC | gene rule | PMID
r_1114: Fructose 1-6-biphosphate conversions (beta-D-Fructose1,6-phosphate=>Fructose1,6-phosphate) | beta-D-fructose 1,6-bisphosphate + 4 H+ => D-fructose 1,6-bisphosphate | cytoplasm | - | - | -
r_1115: Fructose 6-phosphate conversions (beta-D-Fructose6-phosphate=>Fructose6-phosphate) | beta-D-fructose 6-phosphate => D-fructose 6-phosphate | cytoplasm | - | - | -
r_1116: Fructose conversions (beta-D-Fructose=>D-Fructose) | beta-D-fructose => D-fructose | cytoplasm | - | - | -